EMBL GEMs Microbacterium gubbeenense DSM 15944: Amino acids and related molecules
Organism: Microbacterium gubbeenense DSM 15944
3 reactions and 3 genes.
The model file names no subsystems; reactions are grouped by the subsystem or pathway that their identifiers have in BiGG, VMH, KEGG or MetaCyc, so a group may be only a fragment of its pathway.

- L-Arginine + H2O => Urea + L Ornithine in the cytosol. Arginase (EC 3.5.3.1), encoded by G510_RS0103965 [WP_029152565_1].
- 2-Oxoglutarate + L Ornithine => L-Glutamate + L-Glutamate 5-semialdehyde in the cytosol. Ornithine transaminase (EC 2.6.1.13), encoded by rocD [WP_051216791_1].
- L-Cysteine + H2O => H+ + Hydrogen sulfide + Ammonium + Pyruvate in the cytosol. Tryptophanase  L cysteine (EC 4.4.1.1, 4.4.1.28, 4.4.1.8), encoded by G510_RS0100850 [WP_029152037_1].

Genes: G510_RS0103965, rocD, G510_RS0100850